Reactions with no subsystem in Roseobacter litoralis (strain ATCC 49566 / DSM 6996 / JCM 21268 / NBRC 15278 / OCh 149) (part 3 of 6)
Subsystem of Path2Models BMID000000141120, a genome-scale metabolic model of Roseobacter litoralis (strain ATCC 49566 / DSM 6996 / JCM 21268 / NBRC 15278 / OCh 149). It holds 907 reactions and 650 genes.

reaction | equation | compartment | EC | gene rule | PMID
MNXR63990_i | 2 5'-deoxyadenosine + 2 L-methionine zwitterion + a [lipoyl-carrier protein] N6-lipoyl-L-lysine ⇌ 2 S-adenosyl-L-methionine + a [lipoyl-carrier protein] N6-octanoyl-L-lysine + 2 hydrogen sulfide | intracellular | 2.8.1.8 | MetaCyc_GJEH_1771_MONOMER | -
MNXR62756_i | a [glycine-cleavage complex H protein] N6-octanoyl-L-lysine + lipoylprotein ⇌ a [lipoyl-carrier protein] N6-octanoyl-L-lysine + glycine cleavage system lipoyl carrier | intracellular | 2.3.1.- | - | -
MNXR63877_i | ATP + octanoate + lipoylprotein ⇌ diphosphate(3-) + AMP + a [lipoyl-carrier protein] N6-octanoyl-L-lysine | intracellular | - | - | -
RXN66-480 | phytenate: C20H37O2 + ATP + CoA ⇌ phytenoyl-CoA: C41H68N7O17P3S + AMP + diphosphate(3-) | intracellular | - | MetaCyc_GJEH_729_MONOMER or MetaCyc_GJEH_1580_MONOMER or MetaCyc_GJEH_3815_MONOMER or MetaCyc_GJEH_4031_MONOMER | -
RXN66-484 | pristanate + CoA + ATP ⇌ pristanoyl-CoA + diphosphate(3-) + AMP | intracellular | - | MetaCyc_GJEH_729_MONOMER or MetaCyc_GJEH_1580_MONOMER or MetaCyc_GJEH_3815_MONOMER | -
MNXR55353_i | diphosphate(3-) + (Z)-15-tetracosenoyl-CoA + AMP ⇌ CoA + ATP + nervonate | intracellular | 6.2.1.3 | MetaCyc_GJEH_729_MONOMER or MetaCyc_GJEH_1580_MONOMER or MetaCyc_GJEH_3815_MONOMER or MetaCyc_GJEH_4031_MONOMER | -
MNXR63929_i | H2O + messenger RNA ⇌ diphosphate(3-) + an mRNA with a 5'-monophosphate | intracellular | 3.6.1.- | MetaCyc_GJEH_171_MONOMER | -
MNXR62077_i | diphosphate(3-) + AMP + propanoyl-CoA ⇌ CoA + ATP + propionate | intracellular | 6.2.1.17 | MetaCyc_GJEH_451_MONOMER | -
MNXR62078_i | acetate + propanoyl-CoA ⇌ acetyl-CoA(4-) + propionate | intracellular | 2.8.3.1 | MetaCyc_GJEH_814_MONOMER | -
MNXR38079_i: TDPFUCACTRANS-RXN.c | H(+) + CoA + dTDP-4-acetamido-4,6-dideoxy-D-galactose ⇌ dTDP-4-amino-4,6-dideoxy-D-galactose + acetyl-CoA(4-) | intracellular | 2.3.1.-, 2.3.1.210 | - | -
MNXR29307_i | acetyl-CoA(4-) + 4-hydroxybenzaldehyde ⇌ 3-(4-hydroxyphenyl)-3-hydroxy-propionyl-CoA | intracellular | 4.1.2.- | MetaCyc_GJEH_4426_MONOMER | -
MNXR21330_i | H2O + 4-coumaroyl-CoA ⇌ 3-(4-hydroxyphenyl)-3-hydroxy-propionyl-CoA | intracellular | 4.2.1.17 | MetaCyc_GJEH_2425_MONOMER or MetaCyc_GJEH_2951_MONOMER or MetaCyc_GJEH_4067_MONOMER or MetaCyc_GJEH_4098_MONOMER or MetaCyc_GJEH_4268_MONOMER or MetaCyc_GJEH_4426_MONOMER | -
MNXR21331_i | H(+) + NADH(2-) + 4-hydroxybenzoyl-acetyl-CoA ⇌ 3-(4-hydroxyphenyl)-3-hydroxy-propionyl-CoA + NAD(+) | intracellular | 1.1.1.35 | MetaCyc_GJEH_2022_MONOMER or MetaCyc_GJEH_4291_MONOMER or MetaCyc_GJEH_464_MONOMER or MetaCyc_GJEH_2360_MONOMER | -
MNXR32040_i: (S)-3-methyl-2-oxopentanoate:NAD+ 2-oxidoreductase (CoA-methylbutanoylating) | CoA + (S)-3-methyl-2-oxovalerate + NAD(+) ⇌ NADH(2-) + CO(2) + 2-methylbutanoyl-CoA | intracellular | 1.2.1.-, 1.2.1.25 | MetaCyc_GJEH_3088_MONOMER | -
MNXR37192_i | 2-methylbutanoyl-CoA + an [apo BCAA dehydrogenase E2 protein] N6-dihydrolipoyl-L-lysine ⇌ [lipoamide acyltransferase] N6-S-[2-methylbutanoyl]dihydrolipoyl-L-lysine + CoA | intracellular | 2.3.1.168 | - | -
MNXR20554_i | (S)-3-methyl-2-oxovalerate + an [apo BCAA dehydrogenase E2 protein] N6-lipoyl-L-lysine ⇌ [lipoamide acyltransferase] N6-S-[2-methylbutanoyl]dihydrolipoyl-L-lysine + CO(2) | intracellular | 1.2.4.4 | - | -
MNXR63219_i | H(+) + a 2(R)-hydroperoxy fatty acid ⇌ CO(2) + H2O + fatty aldehyde | intracellular | - | - | -
MNXR62871_i | H(+) + 3-oxo monocarboxylic acid ⇌ CO(2) + methyl ketone | intracellular | 4.1.1.- | - | -
MNXR64010_i | a cis,cis-delta11,29-C48:2-[acp] + a malonyl-[acp] ⇌ a cis,cis-delta13,31-3-oxo-C50:2-[acp] + CO(2) + holo-[acyl-carrier protein] | intracellular | 2.3.1.179 | MetaCyc_GJEH_1387_MONOMER or MetaCyc_GJEH_1925_MONOMER | -
MNXR64011_i | H(+) + a cis,cis-delta13,31-3-oxo-C50:2-[acp] + NADPH ⇌ a cis,cis-delta13,31-3-hydroxy C50:2-[acp] + NADP(+) | intracellular | 1.1.1.100 | MetaCyc_GJEH_2514_MONOMER or MetaCyc_GJEH_442_MONOMER or MetaCyc_GJEH_1384_MONOMER | -
MNXR62624_i | H(+) + β-ketovaleryl-CoA + NADPH ⇌ (R)-3-hydroxyvaleryl-CoA + NADP(+) | intracellular | 1.1.1.36 | - | -
MNXR56260_i: NADPH:acceptor oxidoreductase | H(+) + NADPH + an oxidized electron acceptor ⇌ AH2 + NADP(+) | intracellular | 1.6.99.1, 1.6.99.6 | MetaCyc_GJEH_2048_MONOMER | -
MNXR62191_i | 2 H2O + spheroidene + an oxidized electron acceptor ⇌ AH2 + dioxygen + methoxyneurosporene | intracellular | 1.14.99.- | MetaCyc_GJEH_4440_MONOMER | -
MNXR62190_i | 2 H2O + demethylspheroidene + an oxidized electron acceptor ⇌ AH2 + 1-hydroxyneurosporene + dioxygen | intracellular | 1.14.99.- | MetaCyc_GJEH_4440_MONOMER | -
MNXR61178_i: ammonia monooxygenase | H2O + hydroxylamine + an oxidized electron acceptor ⇌ NH4(+) + AH2 + dioxygen | intracellular | 1.14.99.39 | - | -
MNXR61909_i | crotonobetainyl-CoA + AH2 ⇌ gamma-butyrobetainyl-CoA + an oxidized electron acceptor | intracellular | 1.3.99.- | MetaCyc_GJEH_2582_MONOMER | -
MNXR63868_i | 4-(trimethylammonio)butanoate + L-carnitinyl-CoA ⇌ (R)-carnitine + gamma-butyrobetainyl-CoA | intracellular | 2.8.3.- | MetaCyc_GJEH_770_MONOMER | -
MNXR62007_i | diphosphate(3-) + AMP + L-carnitinyl-CoA ⇌ CoA + (R)-carnitine + ATP | intracellular | 6.2.1.- | MetaCyc_GJEH_1508_MONOMER | -
MNXR62055_i | H2O + 3-demethylubiquinol-8 + an oxidized electron acceptor ⇌ 5-methoxy-2-methyl-3-octaprenylhydroquinone + AH2 + dioxygen | intracellular | 1.14.-.- | MetaCyc_GJEH_3899_MONOMER | -
MNXR36762_i | H(+) + 5-methoxy-2-methyl-3-octaprenylhydroquinone + S-adenosyl-L-homocysteine ⇌ S-adenosyl-L-methionine + 6-methoxy-2-octaprenylhydroquinone | intracellular | 2.1.1.201 | MetaCyc_GJEH_4423_MONOMER | -
MNXR36761_i | H2O + NADP(+) + 6-methoxy-2-octaprenylhydroquinone ⇌ H(+) + 2-methoxy-6-(all-trans-octaprenyl)phenol + dioxygen + NADPH | intracellular | 1.14.13.- | MetaCyc_GJEH_3899_MONOMER | -
MNXR4893_i: superoxide:superoxide oxidoreductase | 2 H(+) + 2 superoxide ⇌ hydrogen peroxide + dioxygen | intracellular | 1.15.1.1 | MetaCyc_GJEH_2931_MONOMER | -
MNXR26467_i | H(+) + urate + H2O + dioxygen ⇌ 5-hydroxyisouric acid + hydrogen peroxide | intracellular | 1.7.3.3 | MetaCyc_GJEH_326_MONOMER | -
MNXR4244_i: L-phenylalanine,tetrahydrobiopterin:oxygen oxidoreductase(4-hydroxylating) | 5,6,7,8-tetrahydrobiopterin + dioxygen + L-phenylalanine ⇌ 4a-hydroxytetrahydrobiopterin + L-tyrosine zwitterion | intracellular | 1.14.16.1 | - | -
MNXR37718_i | 4a-hydroxytetrahydrobiopterin ⇌ H2O + 7,8-dihydrobiopterin | intracellular | 4.2.1.96 | MetaCyc_GJEH_157_MONOMER | -
MNXR37719_i | 5,6,7,8-tetrahydrobiopterin + NAD(+) ⇌ H(+) + NADH(2-) + 7,8-dihydrobiopterin | intracellular | 1.5.1.- | - | -
MNXR61443_i | H(+) + NADH(2-) + 2-methylacetoacetyl-CoA(4-) ⇌ 2-methyl-3-hydroxybutyryl-CoA + NAD(+) | intracellular | 1.1.1.178 | MetaCyc_GJEH_2360_MONOMER | -
MNXR64201_i | H2O + 2-methylbut-2-enoyl-CoA ⇌ 2-methyl-3-hydroxybutyryl-CoA | intracellular | 4.2.1.17 | MetaCyc_GJEH_2425_MONOMER or MetaCyc_GJEH_2951_MONOMER or MetaCyc_GJEH_4067_MONOMER or MetaCyc_GJEH_4098_MONOMER or MetaCyc_GJEH_4268_MONOMER or MetaCyc_GJEH_4426_MONOMER | -
MNXR61625_i | CoA + 2-oxoglutarate + NAD(+) ⇌ NADH(2-) + CO(2) + succinyl-CoA | intracellular | - | MetaCyc_GJEH_3083_MONOMER | -
MNXR64187_i | ADP + phosphate + succinyl-CoA ⇌ CoA + succinate(2-) + ATP | intracellular | 6.2.1.5 | MetaCyc_GJEH_3077_MONOMER or MetaCyc_GJEH_3081_MONOMER | -
MNXR62056_i | succinate(2-) + oxalyl-CoA(5-) ⇌ oxalate(2-) + succinyl-CoA | intracellular | 2.8.3.2 | - | -
MNXR61879_i | H(+) + CoA + N(2)-(3-carboxylatopropionyl)-L-arginine(1-) ⇌ L-argininium(1+) + succinyl-CoA | intracellular | 2.3.1.109 | - | -
MNXR62033_i | (R)-methylmalonyl-CoA ⇌ succinyl-CoA | intracellular | 5.4.99.2 | MetaCyc_GJEH_1174_MONOMER or MetaCyc_GJEH_3057_MONOMER | -
MNXR61980_i | CoA + O-succinyl-L-homoserinate(1-) ⇌ L-homoserine zwitterion + succinyl-CoA | intracellular | 2.3.1.46 | MetaCyc_GJEH_1644_MONOMER | -
MNXR64196_i | H2O + (S)-2,3,4,5-tetrahydrodipicolinate(2-) + succinyl-CoA ⇌ CoA + L-2-succinylamino-6-oxoheptanedioate(3-) | intracellular | 2.3.1.117 | MetaCyc_GJEH_4360_MONOMER | -
MNXR63636_i | H(+) + NADPH + succinyl-CoA ⇌ CoA + 4-oxobutanoate + NADP(+) | intracellular | 1.2.1.76 | MetaCyc_GJEH_1507_MONOMER | -
MNXR62701_i | H(+) + NADPH + selenodiglutathione(2-) ⇌ H(+) + NADP(+) + glutathione + glutathioselenol(1-) | intracellular | - | - | -
MNXR62703_i | H(+) + NADPH + glutathioselenol(1-) ⇌ NADP(+) + glutathione + hydrogen selenide | intracellular | - | - | -
MNXR23659_i | hypoglycin A + glutathione ⇌ hypoglycin B + L-cysteinylglycine | intracellular | 2.3.2.2 | MetaCyc_GJEH_3891_MONOMER or MetaCyc_GJEH_1304_MONOMER or MetaCyc_GJEH_2778_MONOMER | -
MNXR59599_i: S-(2-Hydroxyacyl)glutathione hydrolase | H2O + S-(2-hydroxyacyl)glutathione ⇌ glutathione + 2-hydroxy carboxylate | intracellular | 3.1.2.6 | MetaCyc_GJEH_2723_MONOMER | -
MNXR62674_i | 3 H(+) + selenous acid + AMP + glutathione disulfide(2-) ⇌ 2 H(+) + adenosine 5'-phosphoselenate + 2 glutathione | intracellular | 1.8.4.9 | - | -
MNXR63158_i | glutathione + 4-hydroxynon-2-enal ⇌ 4-hydroxy-2-nonenal-glutathione conjugate | intracellular | 2.5.1.18 | MetaCyc_GJEH_467_MONOMER or MetaCyc_GJEH_667_MONOMER or MetaCyc_GJEH_2497_MONOMER or MetaCyc_GJEH_3818_MONOMER or MetaCyc_GJEH_3920_MONOMER or MetaCyc_GJEH_4283_MONOMER | -
MNXR61974_i | H(+) + 2,4-dinitrophenyl-S-glutathione + Cl(-) ⇌ 1-chloro-2,4-dinitrobenzene + glutathione | intracellular | 2.5.1.18 | MetaCyc_GJEH_467_MONOMER or MetaCyc_GJEH_667_MONOMER or MetaCyc_GJEH_2497_MONOMER or MetaCyc_GJEH_3818_MONOMER or MetaCyc_GJEH_3920_MONOMER or MetaCyc_GJEH_4283_MONOMER | -
MNXR20437_i | glutathione + RX ⇌ HX + a glutathione-toxin conjugate | intracellular | 2.5.1.18 | MetaCyc_GJEH_467_MONOMER or MetaCyc_GJEH_667_MONOMER or MetaCyc_GJEH_2497_MONOMER or MetaCyc_GJEH_3818_MONOMER or MetaCyc_GJEH_3920_MONOMER or MetaCyc_GJEH_4283_MONOMER | -
MNXR20655_i | 2 glutathione + an oxidized glutaredoxin ⇌ glutathione disulfide(2-) + a reduced glutaredoxin | intracellular | 1.8.4.- | - | -
MNXR9325_i: S-sulfanylglutathione:oxygen oxidoreductase | H2O + S-sulfanylglutathionate(1-) + dioxygen ⇌ H(+) + glutathione + HSO(3)(-) | intracellular | 1.13.11.18 | - | -
MNXR15807_i: O3-acetyl-L-serine:thiosulfate 2-amino-2-carboxyethyltransferase (reducing, L-cysteine-forming) | H(+) + thioredoxin + trioxidosulfanidosulfate(1-) + O-acetyl-L-serine zwitterion ⇌ thioredoxin disulfide + acetate + L-cysteine zwitterion + HSO(3)(-) | intracellular | 2.5.1.47, 2.5.1.49, 4.2.99.8 | RLO149_c007760 or RLO149_c014990 or RLO149_c022260 or RLO149_c028870 | -
MNXR1171_i: citrate oxaloacetate-lyase (forming acetate from the pro-S carboxymethyl group of citrate) | citrate ⇌ acetate + oxaloacetate | intracellular | 4.1.3.6 | RLO149_c024390 or MetaCyc_GJEH_3072_MONOMER | -
MNXR20229_i | citrate + a [citrate-lyase] (acetyl form) ⇌ a [citrate-lyase] (citryl form) + acetate | intracellular | 2.8.3.10 | MetaCyc_GJEH_3072_MONOMER | -
MNXR20228_i | oxaloacetate + a [citrate-lyase] (acetyl form) ⇌ a [citrate-lyase] (citryl form) | intracellular | 4.1.3.34 | MetaCyc_GJEH_3072_MONOMER | -
MNXR585_i: O-acetyl-L-homoserine:methanethiol 3-amino-3-carboxypropyltransferase | H(+) + acetate + L-methionine zwitterion ⇌ methanethiol + O-acetyl-L-homoserine zwitterion | intracellular | 2.5.1.49, 4.2.99.10 | MetaCyc_GJEH_2242_MONOMER or MetaCyc_GJEH_2243_MONOMER or MetaCyc_GJEH_2871_MONOMER | -
RXN-14007 | 1-methylthio-xylulose 5-phosphate: C6H11O7PS + 2 H(+) ⇌ 1-deoxy-D-xylulose 5-phosphate(2-) + methanethiol | intracellular | - | - | -
MNXR17318_i: R07464 | 4-methyl-5-(2-phosphonatooxyethyl)thiazole(2-) ⇌ C15815 + 1-deoxy-D-xylulose 5-phosphate(2-) + L-tyrosine zwitterion | intracellular | - | RLO149_c039670 | -
MNXR17319_i: R07465 | 2-iminoacetate + C15815 + L-tyrosine zwitterion ⇌ 4-methyl-5-(2-phosphonatooxyethyl)thiazole(2-) | intracellular | - | RLO149_c039670 | -
MNXR24802_i | 2-iminoacetate + 1-deoxy-D-xylulose 5-phosphate(2-) + a thiocarboxy-adenylated-[ThiS-Protein] ⇌ a ThiS sulfur-carrier protein + 2 H2O + (R,Z)- 2-(2-carboxy-4-methylthiazol-5(2H)-ylidene)ethyl phosphate | intracellular | 2.8.1.10 | - | -
MNXR24017_i | diphosphate(3-) + a carboxy-adenylated-[ThiS sulfur-carrier protein] ⇌ a ThiS sulfur-carrier protein + ATP | intracellular | 2.7.7.73 | - | -
MNXR57578_i | 2 H(+) + 2-iminoacetate + 5'-deoxyadenosine + L-methionine zwitterion + 4-methylphenol + an oxidized electron acceptor ⇌ S-adenosyl-L-methionine + AH2 + L-tyrosine zwitterion | intracellular | 4.1.99.19 | - | -
MNXR58298_i | H2O + carbon monoxide + an oxidized electron acceptor ⇌ CO(2) + AH2 | intracellular | 1.2.99.2 | MetaCyc_GJEH_1740_MONOMER or MetaCyc_GJEH_4046_MONOMER or MetaCyc_GJEH_1733_MONOMER or MetaCyc_GJEH_1734_MONOMER or MetaCyc_GJEH_1735_MONOMER | -
MNXR57062_i | H2O + arsenite(1-) + an oxidized electron acceptor ⇌ H(+) + AH2 + arsenate(2-) | intracellular | 1.20.99.1 | MetaCyc_GJEH_2187_MONOMER or MetaCyc_GJEH_2188_MONOMER | -
MNXR56711_i: AMP,sulfite:acceptor oxidoreductase (adenosine-5'-phosphosulfate-forming) | 2 H(+) + AMP + HSO(3)(-) + an oxidized electron acceptor ⇌ AH2 + adenosine 5'-phosphosulfate | intracellular | 1.8.99.2 | MetaCyc_GJEH_1450_MONOMER | -
MNXR62777_i | H(+) + AH2 + N-methylmyosmine ⇌ (S)-nicotine + an oxidized electron acceptor | intracellular | 1.3.99.- | - | -
MNXR62780_i | H2O + an oxidized electron acceptor + 4-oxo-4-(pyridin-3-yl)butanoate ⇌ AH2 + 4-(6-hydroxypyridin-3-yl)-4-oxobutanoate | intracellular | - | - | -
MNXR63676_i | AH2 + benzoylsuccinyl-CoA ⇌ 2-carboxymethyl-3-hydroxyphenylpropionyl-CoA + an oxidized electron acceptor | intracellular | - | MetaCyc_GJEH_2022_MONOMER or MetaCyc_GJEH_4291_MONOMER | -
MNXR56309_i: NADH:acceptor oxidoreductase | H(+) + NADH(2-) + an oxidized electron acceptor ⇌ AH2 + NAD(+) | intracellular | 1.6.99.3, 1.6.99.5 | MetaCyc_GJEH_331_MONOMER or MetaCyc_GJEH_1022_MONOMER or MetaCyc_GJEH_2471_MONOMER or MetaCyc_GJEH_2472_MONOMER or MetaCyc_GJEH_2473_MONOMER or MetaCyc_GJEH_2474_MONOMER or MetaCyc_GJEH_2476_MONOMER or MetaCyc_GJEH_2478_MONOMER or MetaCyc_GJEH_2479_MONOMER or MetaCyc_GJEH_2485_MONOMER or MetaCyc_GJEH_2488_MONOMER or MetaCyc_GJEH_2489_MONOMER or MetaCyc_GJEH_2491_MONOMER or MetaCyc_GJEH_2492_MONOMER or MetaCyc_GJEH_2493_MONOMER | -
MNXR56450_i: Isoquinoline:acceptor 1-oxidoreductase (hydroxylating) | H2O + isoquinoline + an oxidized electron acceptor ⇌ AH2 + isoquinolin-1(2H)-one | intracellular | 1.3.99.16 | MetaCyc_GJEH_4286_MONOMER or MetaCyc_GJEH_4287_MONOMER | -
MNXR58323_i | 2 H2O + linoleate + an oxidized electron acceptor ⇌ AH2 + oleate + dioxygen | intracellular | 1.14.19.-, 1.14.19.6 | MetaCyc_GJEH_4099_MONOMER | -
MNXR62000_i | pyruvate + AH2 ⇌ (S)-lactate + an oxidized electron acceptor | intracellular | - | MetaCyc_GJEH_1187_MONOMER | -
MNXR62003_i | AH2 + 3'-ketolactose ⇌ an oxidized electron acceptor + alpha-lactose | intracellular | 1.1.99.13 | MetaCyc_GJEH_1315_MONOMER | -
MNXR56728_i: taurine:(acceptor) oxidoreductase (deaminating) | H2O + taurine + an oxidized electron acceptor ⇌ H(+) + NH4(+) + AH2 + sulfoacetaldehyde | intracellular | 1.4.99.2 | MetaCyc_GJEH_783_MONOMER or MetaCyc_GJEH_784_MONOMER | -
MNXR57817_i: hydrogen:(acceptor) oxidoreductase | AH2 ⇌ an oxidized electron acceptor + H2 | intracellular | 1.12.1.2, 1.12.2.1, 1.12.99.6 | - | -
MNXR61183_i: L-sorbose:acceptor 1-oxidoreductase | AH2 + L-xylo-hexos-2-ulose ⇌ L-sorbopyranose + an oxidized electron acceptor | intracellular | 1.1.99.32 | MetaCyc_GJEH_3107_MONOMER or MetaCyc_GJEH_4064_MONOMER | -
MNXR62460_i | AH2 + 3-sulfonatopyruvate(2-) ⇌ 3-sulfonatolactate(2-) + an oxidized electron acceptor | intracellular | 1.1.1.- | MetaCyc_GJEH_631_MONOMER | -
MNXR16283_i: threo-3-hydroxy-L-aspartate ammonia-lyase | NH4(+) + oxaloacetate ⇌ (3S)-3-hydroxy-L-aspartate(1-) | intracellular | 4.3.1.16 | MetaCyc_GJEH_3226_MONOMER | -
MNXR24226_i | H(+) + NH4(+) ⇌ NH4(+) | intracellular | - | - | -
MNXR62931_i | H(+) + 2-iminoacetate + H2O ⇌ NH4(+) + glyoxylate | intracellular | 1.4.3.19 | - | -
MNXR3074_i | D-threo-isocitrate(3-) ⇌ succinate(2-) + glyoxylate | intracellular | 4.1.3.1 | - | -
MNXR22522_i | 2 H2O + acetyl-CoA(4-) ⇌ 5 H(+) + CoA + glyoxylate | intracellular | - | - | -
MNXR8029_i: sarcosine:oxygen oxidoreductase (deaminating) | H2O + sarcosine + dioxygen ⇌ hydrogen peroxide + methylammonium + glyoxylate | intracellular | 1.4.3.19 | MetaCyc_GJEH_2912_MONOMER | -
MNXR61355_i: pesudooxynicotine oxidase | H2O + dioxygen + pseudooxynicotine ⇌ 4-oxo-4-(pyridin-3-yl)butanal + hydrogen peroxide + methylammonium | intracellular | 1.4.3.24 | - | -
MNXR61357_i: 3-succinoylsemialdehyde-pyridine dehydrogenase | 2 H(+) + NADPH + 4-oxo-4-(pyridin-3-yl)butanoate ⇌ 4-oxo-4-(pyridin-3-yl)butanal + H2O + NADP(+) | intracellular | 1.2.1.83 | - | -
MNXR24132_i | H(+) + a trans-Δ3-cis-Δ5-dodecenoyl-[acp] + NADPH ⇌ a cis-Δ5-dodecenoyl-[acp] + NADP(+) | intracellular | 1.3.1.10 | - | -
MNXR37315_i | a 3-oxo-cis-Δ7-tetradecenoyl-[acp] + CO(2) + holo-[acyl-carrier protein] ⇌ a cis-Δ5-dodecenoyl-[acp] + a malonyl-[acp] | intracellular | 2.3.1.41 | MetaCyc_GJEH_508_MONOMER or MetaCyc_GJEH_2368_MONOMER | -
MNXR64076_i | a cis,cis-delta15,27-C46:2-[acp] + a malonyl-[acp] ⇌ a cis,cis-delta17,29-3-oxo-C48:2-[acp] + CO(2) + holo-[acyl-carrier protein] | intracellular | 2.3.1.179 | MetaCyc_GJEH_1387_MONOMER or MetaCyc_GJEH_1925_MONOMER | -
MNXR64079_i | H(+) + a cis,cis-delta17,29-3-oxo-C48:2-[acp] + NADPH ⇌ a cis,cis-delta17,29-3-hydroxyC48:2-[acp] + NADP(+) | intracellular | 1.1.1.100 | MetaCyc_GJEH_2514_MONOMER or MetaCyc_GJEH_442_MONOMER or MetaCyc_GJEH_1384_MONOMER | -
MNXR62989_i | H(+) + NADPH + 3-oxo-docosapentaenoyl-CoA ⇌ NADP(+) + 3-hydroxy-docosapentaenoyl-CoA | intracellular | 1.1.1.100 | MetaCyc_GJEH_2514_MONOMER or MetaCyc_GJEH_442_MONOMER or MetaCyc_GJEH_1384_MONOMER | -
MNXR23861_i | H(+) + NADPH + an acetoacetyl-[acp] ⇌ NADP(+) + a (R)-3-hydroxybutanoyl-[acp] | intracellular | 1.1.1.100 | MetaCyc_GJEH_2514_MONOMER or MetaCyc_GJEH_442_MONOMER or MetaCyc_GJEH_1384_MONOMER | -
MNXR20006_i | H2O + a crotonyl-[acp] ⇌ a (R)-3-hydroxybutanoyl-[acp] | intracellular | 4.2.1.59 | - | -
MNXR62131_i | H(+) + 5'-S-methyl-5'-thioadenosine + HAI-1 + holo-[acyl-carrier protein] ⇌ S-adenosyl-L-methionine + a (R)-3-hydroxybutanoyl-[acp] | intracellular | 2.3.1.184 | MetaCyc_GJEH_3052_MONOMER | -
MNXR9219_i | 2 H(+) + S-adenosyl-L-methionine + cobalt-precorrin-7 ⇌ CO(2) + S-adenosyl-L-homocysteine + cobalt-precorrin-8x | intracellular | 2.1.1.196 | - | -
MNXR37818_i | cobalt-precorrin-8x ⇌ cobyrinate | intracellular | - | MetaCyc_GJEH_619_MONOMER | -
MNXR9218_i | 2 H(+) + S-adenosyl-L-homocysteine + cobalt-precorrin-6A ⇌ S-adenosyl-L-methionine + cobalt-precorrin-5B | intracellular | 2.1.1.195 | - | -
MNXR9226_i | H2O + cobalt-precorrin-5A ⇌ H(+) + cobalt-precorrin-5B + acetaldehyde | intracellular | 3.7.1.12 | - | -
MNXR8202_i: fluoroacetaldehyde:L-threonine aldehydetransferase | 4-fluoro-L-threonine zwitterion + acetaldehyde ⇌ L-threonine zwitterion + fluoroacetaldehyde | intracellular | 2.2.1.8 | - | -
MNXR21689_i | fluoroacetaldehyde + glycerone phosphate ⇌ 5-fluoro-5-deoxy-d-ribulose-1-phosphate | intracellular | - | - | -
MNXR21688_i | 5-fluoro-5-deoxy-D-ribose-1-phosphate ⇌ 5-fluoro-5-deoxy-d-ribulose-1-phosphate | intracellular | 5.3.1.- | MetaCyc_GJEH_2068_MONOMER | -
MNXR1047_i | 2 H2O + acetaldehyde ⇌ hydrogen peroxide + ethanol | intracellular | 1.11.1.6 | MetaCyc_GJEH_1320_MONOMER | -
MNXR9077_i: acetyl-CoA:acetoin O-acetyltransferase | H(+) + NADH(2-) + acetyl-CoA(4-) + acetaldehyde ⇌ CoA + acetoin + NAD(+) | intracellular | 2.3.1.190 | - | -
MNXR37188_i | H(+) + NADH(2-) + keto-D-fructuronate ⇌ D-mannonate + NAD(+) | intracellular | 1.1.1.57 | MetaCyc_GJEH_1495_MONOMER | -
MNXR4977_i | H(+) + NADH(2-) + D-tagaturonate ⇌ D-altronate + NAD(+) | intracellular | 1.1.1.58 | MetaCyc_GJEH_1495_MONOMER | -
MNXR61460_i | H(+) + NADH(2-) + bicarbonate + propanoyl-CoA ⇌ CoA + H2O + 2-methyl-3-oxopropanoate + NAD(+) | intracellular | 1.2.1.27 | MetaCyc_GJEH_1429_MONOMER | -
MNXR62331_i | H(+) + NADH(2-) + bicarbonate + propanoyl-CoA ⇌ CoA + H2O + NAD(+) + (S)-methylmalonate semialdehyde | intracellular | 1.2.1.27 | - | -
RXN-14056 | (R)-methylmalonate-semialdehyde ⇌ (S)-methylmalonate semialdehyde | intracellular | - | - | -
MNXR62675_i | H(+) + NADH(2-) + propanoyl-CoA ⇌ CoA + NAD(+) + propanal | intracellular | 1.2.1.- | - | -
MNXR8926_i: Secondary_alcohol:NAD+ oxidoreductase | H(+) + NADH(2-) + ketone ⇌ a secondary alcohol + NAD(+) | intracellular | 1.1.1.1, 1.1.1.- | MetaCyc_GJEH_373_MONOMER or MetaCyc_GJEH_376_MONOMER or MetaCyc_GJEH_574_MONOMER or MetaCyc_GJEH_635_MONOMER or MetaCyc_GJEH_1722_MONOMER or MetaCyc_GJEH_2218_MONOMER or MetaCyc_GJEH_2297_MONOMER or MetaCyc_GJEH_4062_MONOMER | -
MNXR23948_i | H(+) + NADH(2-) + a crotonyl-[acp] ⇌ a butyryl-[acp] + NAD(+) | intracellular | 1.3.1.9 | MetaCyc_GJEH_507_MONOMER or MetaCyc_GJEH_2405_MONOMER | -
MNXR62129_i | H(+) + 5'-S-methyl-5'-thioadenosine + N-butyryl-L-homoserine lactone + holo-[acyl-carrier protein] ⇌ S-adenosyl-L-methionine + a butyryl-[acp] | intracellular | 2.3.1.184 | MetaCyc_GJEH_3052_MONOMER | -
MNXR63792_i | H(+) + a butyryl-[acp] + malonyl-CoA ⇌ CoA + CO(2) + a 3-oxo-hexanoyl-[acp] | intracellular | 2.3.1.41 | MetaCyc_GJEH_508_MONOMER or MetaCyc_GJEH_2368_MONOMER | -
MNXR23864_i | H(+) + NADPH + a 3-oxo-hexanoyl-[acp] ⇌ an (R)-3-hydroxyhexanoyl-[acp] + NADP(+) | intracellular | 1.1.1.100 | MetaCyc_GJEH_442_MONOMER or MetaCyc_GJEH_1384_MONOMER | -
MNXR23865_i | H2O + a trans hex-2-enoyl-[acp] ⇌ an (R)-3-hydroxyhexanoyl-[acp] | intracellular | 4.2.1.59 | - | -
MNXR62733_i | H(+) + NADPH + 3-oxo-eicosatrienoyl-CoA ⇌ NADP(+) + 3-hydroxy-eicosatrienoyl-CoA | intracellular | 1.1.1.100 | MetaCyc_GJEH_2514_MONOMER or MetaCyc_GJEH_442_MONOMER or MetaCyc_GJEH_1384_MONOMER | -
MNXR23894_i | H(+) + a cis-vaccen-2-enoyl-[acp] + NADPH ⇌ a cis-vaccenoyl-[acp] + NADP(+) | intracellular | - | - | -
MNXR37890_i | H(+) + cis-vaccenate + holo-[acyl-carrier protein] ⇌ a cis-vaccenoyl-[acp] + H2O | intracellular | 3.1.2.14 | - | -
MNXR64086_i | H(+) + a cis-delta17-3-oxo-C36:1-[acp] + NADPH ⇌ a cis-delta17-3-hydroxyC36:1-[acp] + NADP(+) | intracellular | 1.1.1.100 | MetaCyc_GJEH_442_MONOMER or MetaCyc_GJEH_1384_MONOMER | -
MNXR20967_i | H(+) + a trans-Δ3-cis-Δ7-tetradecenoyl-[acp] + NADPH ⇌ a cis-Δ7-tetradecenoyl-[acp] + NADP(+) | intracellular | 1.3.1.10 | - | -
MNXR37316_i | a 3-oxo-cis-Δ9-hexadecenoyl-[acp] + CO(2) + holo-[acyl-carrier protein] ⇌ a cis-Δ7-tetradecenoyl-[acp] + a malonyl-[acp] | intracellular | 2.3.1.41 | MetaCyc_GJEH_508_MONOMER or MetaCyc_GJEH_2368_MONOMER | -
MNXR64048_i | a cis,cis-delta5,23-C42:2-[acp] + a malonyl-[acp] ⇌ a cis,cis-delta7,25-3-oxo-C44:2-[acp] + CO(2) + holo-[acyl-carrier protein] | intracellular | 2.3.1.179 | MetaCyc_GJEH_1387_MONOMER or MetaCyc_GJEH_1925_MONOMER | -
MNXR64056_i | H(+) + a cis,cis-delta7,25-3-oxo-C44:2-[acp] + NADPH ⇌ a cis,cis-delta7,25-3-hydroxyC44:2-[acp] + NADP(+) | intracellular | 1.1.1.100 | MetaCyc_GJEH_2514_MONOMER or MetaCyc_GJEH_442_MONOMER or MetaCyc_GJEH_1384_MONOMER | -
MNXR20969_i | H(+) + a 3-oxo-cis-Δ9-hexadecenoyl-[acp] + NADPH ⇌ a 3R-hydroxy cis Δ9-hexadecenoyl-[acp] + NADP(+) | intracellular | 1.1.1.100 | MetaCyc_GJEH_442_MONOMER or MetaCyc_GJEH_1384_MONOMER | -
MNXR20970_i | a 3R-hydroxy cis Δ9-hexadecenoyl-[acp] ⇌ a trans-Δ3-cis-Δ9-hexadecenoyl-[acp] + H2O | intracellular | 4.2.1.59 | - | -
MNXR20971_i | H(+) + a trans-Δ3-cis-Δ9-hexadecenoyl-[acp] + NADPH ⇌ NADP(+) + a palmitoleoyl-[acp] | intracellular | 1.3.1.10 | - | -
MNXR36778_i | a 3-oxo-cis-vaccenoyl-[acp] + CO(2) + holo-[acyl-carrier protein] ⇌ a palmitoleoyl-[acp] + a malonyl-[acp] | intracellular | 2.3.1.179 | MetaCyc_GJEH_1387_MONOMER or MetaCyc_GJEH_1925_MONOMER | -
MNXR37224_i | (KDO)2-(palmitoleoyl)-lipid IVA + holo-[acyl-carrier protein] ⇌ a palmitoleoyl-[acp] + (KDO)2-lipid IVA | intracellular | 2.3.1.- | - | -
MNXR37888_i | H2O + a palmitoleoyl-[acp] ⇌ H(+) + holo-[acyl-carrier protein] + palmitoleate | intracellular | 3.1.2.14 | - | -
MNXR64088_i | a cis,cis-delta5,17-C36:2-[acp] + a malonyl-[acp] ⇌ a cis,cis-delta7,19-3-oxo-C38:2-[acp] + CO(2) + holo-[acyl-carrier protein] | intracellular | 2.3.1.179 | MetaCyc_GJEH_1387_MONOMER or MetaCyc_GJEH_1925_MONOMER | -
MNXR64040_i | H(+) + a cis,cis-delta7,19-3-oxo-C38:2-[acp] + NADPH ⇌ a cis,cis-delta7,19-3-hydroxyC38:2-[acp] + NADP(+) | intracellular | 1.1.1.100 | MetaCyc_GJEH_2514_MONOMER or MetaCyc_GJEH_442_MONOMER or MetaCyc_GJEH_1384_MONOMER | -
MNXR20331_i | H(+) + a trans-2-enoyl-[acyl-carrier protein] + NADPH ⇌ NADP(+) + a 2,3,4-saturated fatty acyl-[acp] | intracellular | 1.3.1.10 | - | -
MNXR20330_i | H(+) + NADH(2-) + a trans-2-enoyl-[acyl-carrier protein] ⇌ a 2,3,4-saturated fatty acyl-[acp] + NAD(+) | intracellular | 1.3.1.9 | MetaCyc_GJEH_507_MONOMER or MetaCyc_GJEH_2405_MONOMER | -
MNXR36837_i | CO(2) + a 3-oxoacyl-[acp] + holo-[acyl-carrier protein] ⇌ a 2,3,4-saturated fatty acyl-[acp] + a malonyl-[acp] | intracellular | 2.3.1.41 | MetaCyc_GJEH_2679_MONOMER or MetaCyc_GJEH_508_MONOMER or MetaCyc_GJEH_2368_MONOMER | -
MNXR64071_i | a malonyl-[acp] + a cis,cis-delta19-37-C56:2-[acp] ⇌ a cis,cis-delta21,39-3-oxo-C58:2-[acp] + CO(2) + holo-[acyl-carrier protein] | intracellular | 2.3.1.179 | MetaCyc_GJEH_1387_MONOMER or MetaCyc_GJEH_1925_MONOMER | -
MNXR64074_i | H(+) + a cis,cis-delta21,39-3-oxo-C58:2-[acp] + NADPH ⇌ a cis,cis-delta21,39-3-hydroxyC58:2-[acp] + NADP(+) | intracellular | 1.1.1.100 | MetaCyc_GJEH_2514_MONOMER or MetaCyc_GJEH_442_MONOMER or MetaCyc_GJEH_1384_MONOMER | -
MNXR62742_i | H(+) + NADPH + a 3-oxo-docosapentaenoyl [acp] ⇌ NADP(+) + 3R-hydroxy-docosapentaenoyl [acp] | intracellular | 1.1.1.100 | MetaCyc_GJEH_442_MONOMER or MetaCyc_GJEH_1384_MONOMER | -
MNXR64080_i | H(+) + a cis-delta5-3-oxo-C24:1-[acp] + NADPH ⇌ a cis-delta5-3-hydroxyC24:1-[acp] + NADP(+) | intracellular | 1.1.1.100 | MetaCyc_GJEH_442_MONOMER or MetaCyc_GJEH_1384_MONOMER | -
MNXR23932_i | H(+) + a 3-oxo-stearoyl-[acp] + NADPH ⇌ a (R)-3-hydroxystearoyl-[acp] + NADP(+) | intracellular | 1.1.1.100 | MetaCyc_GJEH_442_MONOMER or MetaCyc_GJEH_1384_MONOMER | -
MNXR23933_i | a trans-octadec-2-enoyl-[acp] + H2O ⇌ a (R)-3-hydroxystearoyl-[acp] | intracellular | 4.2.1.59 | - | -
MNXR64017_i | H(+) + a cis,cis-delta15,33-3-oxo-C52:2-[acp] + NADPH ⇌ a cis,cis-delta15,33-3-hydroxy C52:2-[acp] + NADP(+) | intracellular | 1.1.1.100 | MetaCyc_GJEH_2514_MONOMER or MetaCyc_GJEH_442_MONOMER or MetaCyc_GJEH_1384_MONOMER | -
MNXR64024_i | H(+) + a cis,cis-delta5,23-3-oxo-C42:2-[acp] + NADPH ⇌ a cis,cis-delta5,23-3-hydroxyC42:2-[acp] + NADP(+) | intracellular | 1.1.1.100 | MetaCyc_GJEH_2514_MONOMER or MetaCyc_GJEH_442_MONOMER or MetaCyc_GJEH_1384_MONOMER | -
MNXR24442_i | NADPH + a 3-oxo-behenoyl-[acp] ⇌ NADP(+) + a (R)-3-hydroxybehenoyl-[acp] | intracellular | 1.1.1.100 | MetaCyc_GJEH_442_MONOMER or MetaCyc_GJEH_1384_MONOMER or MetaCyc_GJEH_2514_MONOMER | -
MNXR19616_i | H(+) + NADPH + a 3-oxoacyl-[acp] ⇌ NADP(+) + a (3R)-3-hydroxyacyl-[acyl-carrier protein] | intracellular | 1.1.1.100 | MetaCyc_GJEH_2514_MONOMER or MetaCyc_GJEH_442_MONOMER or MetaCyc_GJEH_1384_MONOMER | -
MNXR19611_i | H2O + a trans-2-enoyl-[acyl-carrier protein] ⇌ a (3R)-3-hydroxyacyl-[acyl-carrier protein] | intracellular | 4.2.1.59 | - | -
MNXR21510_i | H(+) + a 3-oxo-pimelyl-[acp] methyl ester + NADPH ⇌ a 3R-hydroxypimelyl-[acp] methyl ester + NADP(+) | intracellular | 1.1.1.100 | MetaCyc_GJEH_2514_MONOMER | -
MNXR64085_i | H(+) + a cis,cis-delta11,29-3-oxo-C48:2-[acp] + NADPH ⇌ a cis,cis-delta11,29-3-hydroxy C48:2-[acp] + NADP(+) | intracellular | 1.1.1.100 | MetaCyc_GJEH_2514_MONOMER or MetaCyc_GJEH_442_MONOMER or MetaCyc_GJEH_1384_MONOMER | -
MNXR64091_i | H(+) + a cis,cis-delta19,31-3-oxo-C50:2-[acp] + NADPH ⇌ a cis,cis-delta19,31-3-hydroxyC50:2-[acp] + NADP(+) | intracellular | 1.1.1.100 | MetaCyc_GJEH_2514_MONOMER or MetaCyc_GJEH_442_MONOMER or MetaCyc_GJEH_1384_MONOMER | -
MNXR20965_i | H(+) + a 3-oxo-cis-Δ7-tetradecenoyl-[acp] + NADPH ⇌ a 3R-hydroxy cis Δ7-tetradecenoyl-[acp] + NADP(+) | intracellular | 1.1.1.100 | MetaCyc_GJEH_2514_MONOMER or MetaCyc_GJEH_442_MONOMER or MetaCyc_GJEH_1384_MONOMER | -
MNXR20966_i | a 3R-hydroxy cis Δ7-tetradecenoyl-[acp] ⇌ a trans-Δ3-cis-Δ7-tetradecenoyl-[acp] + H2O | intracellular | 4.2.1.59 | - | -
MNXR23892_i | H(+) + a 3-oxo-cis-vaccenoyl-[acp] + NADPH ⇌ a (R)-3-hydroxy-cis-vaccenoyl-[acp] + NADP(+) | intracellular | 1.1.1.100 | MetaCyc_GJEH_2514_MONOMER | -